Exchange macromolecule protein in Ralstonia pseudosolanacearum GMI1000
Subsystem of Ralstonia solanacearum GMI1000 iRP1476 (SysBioInra/RBApy), a genome-scale metabolic model of Ralstonia pseudosolanacearum GMI1000. It holds 49 reactions and 49 genes.

reaction | equation | compartment | EC | gene rule | PMID
EX_protein_PehC_e_: Protein exchange pehC | Protein PehC polygalacturonase [extracellular] → Protein PehC polygalacturonase [boundary] | several | - | e0276 | -
EX_protein_RSp1539_e_: Protein exchange RSp1539 | Protein RSp1539 hemagglutinin like [extracellular] → Protein RSp1539 hemagglutinin like [boundary] | several | - | e0312 | -
EX_protein_Mel_e_: Protein exchange Mel | Protein Mel Tyrosinase [extracellular] → Protein Mel Tyrosinase [boundary] | several | - | e0273 | -
EX_peptide_PC_e_: Plant cell Peptide exchange | Peptide [extracellular] ⇌ Peptide [boundary] | several | - | e0262 | -
EX_protein_PglA_e_: Protein exchange PglA | Protein PglA polygalacturonase [extracellular] → Protein PglA polygalacturonase [boundary] | several | - | e0277 | -
EX_protein_Rsl_e_: Protein exchange Rsl | Protein_Rsl [extracellular] → Protein_Rsl [boundary] | several | - | e0294 | -
EX_protein_RSc0887_e_: Protein exchange RSc0887 | Protein RSc0887 hemagglutinin like [extracellular] → Protein RSc0887 hemagglutinin like [boundary] | several | - | e0289 | -
EX_protein_RSc3188_e_: Protein exchange RSc3188 | Protein RSc3188 hemagglutinin like [extracellular] → Protein RSc3188 hemagglutinin like [boundary] | several | - | e0293 | -
EX_protein_RSp0295_act_e_: Protein exchange RSp0295 act | Protein RSp0295 putative calcium binding hemolysin activated [extracellular] → Protein RSp0295 putative calcium binding hemolysin activated [boundary] | several | - | e0300 | -
EX_protein_RSc0249_act_e_: Protein exchange RSc0249 act | Protein RSc0249 putative calcium binding hemolysin activated [extracellular] → Protein RSc0249 putative calcium binding hemolysin activated [boundary] | several | - | e0286 | -
EX_protein_RSp1073_e_: Protein exchange RSp1073 | Protein RSp1073 hemagglutinin like [extracellular] → Protein RSp1073 hemagglutinin like [boundary] | several | - | e0305 | -
EX_protein_RSc0249_e_: Protein exchange RSc0249 | Protein RSc0249 putative calcium binding hemolysin [extracellular] → Protein RSc0249 putative calcium binding hemolysin [boundary] | several | - | e0287 | -
EX_protein_RSp1444_e_: Protein exchange RSp1444 | Protein RSp1444 hemagglutinin like [extracellular] → Protein RSp1444 hemagglutinin like [boundary] | several | - | e0308 | -
EX_protein_RSp0275_e_: Protein exchange RSp0275 | Protein RSp0275 chitinase [extracellular] → Protein RSp0275 chitinase [boundary] | several | - | e0297 | -
EX_protein_RSc0246_act_e_: Protein exchange RSc0246 act | Protein RSc0246 putative calcium binding hemolysin activated [extracellular] → Protein RSc0246 putative calcium binding hemolysin activated [boundary] | several | - | e0284 | -
EX_protein_RSp1180_act_e_: Protein exchange RSp1180 act | Protein RSp1180 adhesin like protein pili associated activated [extracellular] → Protein RSp1180 adhesin like protein pili associated activated [boundary] | several | - | e0306 | -
EX_protein_Rsl2_e_: Protein exchange Rsl2 | Protein_Rsl2 [extracellular] → Protein_Rsl2 [boundary] | several | - | e0295 | -
EX_protein_RSc0104_e_: Protein exchange RSc0104 | Protein RSc0104 putative calcium binding hemolysin [extracellular] → Protein RSc0104 putative calcium binding hemolysin [boundary] | several | - | e0283 | -
EX_protein_PlcN_e_: Protein exchange PlcN | Protein PlcN phospholipase [extracellular] → Protein PlcN phospholipase [boundary] | several | - | e0278 | -
EX_protein_RSc0104_act_e_: Protein exchange RSc0104 act | Protein RSc0104 putative calcium binding hemolysin activated [extracellular] → Protein RSc0104 putative calcium binding hemolysin activated [boundary] | several | - | e0282 | -
EX_protein_RSp1180_e_: Protein exchange RSp1180 | Protein RSp1180 adhesin like protein pili associated [extracellular] → Protein RSp1180 adhesin like protein pili associated [boundary] | several | - | e0307 | -
EX_Tek_e_: Protein exchange Tek | Protein Tek 28k dalton fragment [extracellular] ⇌ Protein Tek 28k dalton fragment [boundary] | several | - | e0424 | -
EX_protein_RSp1467_e_: Protein exchange RSp1467 | Protein RSp1467 aspartic protease [extracellular] → Protein RSp1467 aspartic protease [boundary] | several | - | e0310 | -
EX_protein_RSp1545_e_: Protein exchange RSp1545 | Protein RSp1545 hemagglutinin like [extracellular] → Protein RSp1545 hemagglutinin like [boundary] | several | - | e0313 | -
EX_protein_PehB_e_: Protein exchange PehB | Protein PehB exo poly galacturonase [extracellular] → Protein PehB exo poly galacturonase [boundary] | several | - | e0275 | -
EX_protein_RSp0030_e_: Protein exchange RSp0030 | Protein RSp0030 beta lactamase [extracellular] → Protein RSp0030 beta lactamase [boundary] | several | - | e0296 | -
EX_protein_RSc1775_e_: Protein exchange RSc1775 | Protein RSc1775 hemagglutinin like [extracellular] → Protein RSc1775 hemagglutinin like [boundary] | several | - | e0290 | -
EX_protein_Expansin_e_: Protein exchange Expansin | Protein Expansin like [extracellular] → Protein Expansin like [boundary] | several | - | e0272 | -
EX_protein_RSp0881_e_: Protein_exchange_ RSp0881 | Protein RSp0881 putative endoglucanase [extracellular] → Protein RSp0881 putative endoglucanase [boundary] | several | - | e0446 | -
EX_protein_RSc0102_e_: Protein exchange RSc0102 | Protein RSc0102 putative calcium binding hemolysin [extracellular] → Protein RSc0102 putative calcium binding hemolysin [boundary] | several | - | e0281 | -
EX_protein_RSp0294_act_e_: Protein exchange RSp0294 act | Protein RSp0294 putative calcium binding hemolysin activated [extracellular] → Protein RSp0294 putative calcium binding hemolysin activated [boundary] | several | - | e0298 | -
EX_protein_RSp1536_e_: Protein exchange RSp1536 | Protein RSp1536 hemagglutinin like [extracellular] → Protein RSp1536 hemagglutinin like [boundary] | several | - | e0311 | -
EX_protein_Egl_e_: Protein exchange Egl | Protein Egl endo 1 4 BETA glucanase [extracellular] → Protein Egl endo 1 4 BETA glucanase [boundary] | several | - | e0271 | -
EX_protein_RSc2149_e_: Protein exchange RSc2149 | Protein RSc2149 poly 3 hydroxybutyrate depolymerase like [extracellular] → Protein RSc2149 poly 3 hydroxybutyrate depolymerase like [boundary] | several | - | e0291 | -
EX_protein_CbhA_e_: Protein exchange CbhA | Protein CbhA exoglucanase A [extracellular] → Protein CbhA exoglucanase A [boundary] | several | - | e0270 | -
EX_protein_RSc0102_act_e_: Protein exchange RSc0102 act | Protein RSc0102 putative calcium binding hemolysin activated [extracellular] → Protein RSc0102 putative calcium binding hemolysin activated [boundary] | several | - | e0280 | -
EX_protein_RSp1620_e_: Protein exchange RSp1620 | Protein RSp1620 hemagglutinin like [extracellular] → Protein RSp1620 hemagglutinin like [boundary] | several | - | e0314 | -
EX_protein_RSc3151_e_: Protein exchange RSc3151 | Protein RSc3151 L Phenylalanine oxidase [extracellular] → Protein RSc3151 L Phenylalanine oxidase [boundary] | several | - | e0292 | -
EX_protein_RSc0337_e_: Protein exchange RSc0337 | Protein RSc0337 polyphenol oxidase B [extracellular] → Protein RSc0337 polyphenol oxidase B [boundary] | several | - | e0288 | -
EX_protein_RSp1466_e_: Protein exchange RSp1466 | Protein RSp1466 aspartic protease [extracellular] → Protein RSp1466 aspartic protease [boundary] | several | - | e0309 | -
EX_protein_RSp1071_e_: Protein exchange RSp1071 | Protein RSp1071 hemagglutinin like [extracellular] → Protein RSp1071 hemagglutinin like [boundary] | several | - | e0304 | -
EX_protein_Pme_e_: Protein exchange Pme | Protein Pme pectinesterase [extracellular] → Protein Pme pectinesterase [boundary] | several | - | e0279 | -
EX_protein_RSp0294_e_: Protein exchange RSp0294 | Protein RSp0294 putative calcium binding hemolysin [extracellular] → Protein RSp0294 putative calcium binding hemolysin [boundary] | several | - | e0299 | -
EX_protein_PC_e_: Plant cell Protein exchange | Protein [extracellular] ⇌ Protein [boundary] | several | - | e0274 | -
EX_protein_RSp0295_e_: Protein exchange RSp0295 | Protein RSp0295 putative calcium binding hemolysin [extracellular] → Protein RSp0295 putative calcium binding hemolysin [boundary] | several | - | e0301 | -
EX_protein_Tek2_e_: Protein exchange Tek2 | Protein Tek2 28k dalton fragment [extracellular] → Protein Tek2 28k dalton fragment [boundary] | several | - | e0315 | -
EX_protein_RSp0630_e_: Protein exchange RSp0630 | Protein RSp0630 phospholipase [extracellular] → Protein RSp0630 phospholipase [boundary] | several | - | e0303 | -
EX_protein_RSp0540_e_: Protein exchange RSp0540 | Protein RSp0540 hemagglutinin like [extracellular] → Protein RSp0540 hemagglutinin like [boundary] | several | - | e0302 | -
EX_protein_RSc0246_e_: Protein exchange RSc0246 | Protein RSc0246 putative calcium binding hemolysin [extracellular] → Protein RSc0246 putative calcium binding hemolysin [boundary] | several | - | e0285 | -